Retinol metabolism in Listeria monocytogenes serotype 4a (strain HCC23)
Subsystem of Path2Models BMID000000141472, a genome-scale metabolic model of Listeria monocytogenes serotype 4a (strain HCC23). It holds 1 reaction and 3 genes.
The model assigns no subsystems; reactions are grouped by the KEGG pathway of their KEGG reaction, so a group may be only a fragment of its pathway. Arrows are two-way because the pipeline did not curate directions.

reaction | equation | compartment | EC | gene rule | PMID
MNXR6164_i: retinyl-palmitate palmitohydrolase | H2O + all-trans-retinyl palmitate ⇌ H(+) + palmitate + all-trans-retinol | intracellular | 3.1.1.-, 3.1.1.1, 3.1.1.13, 3.1.1.21, 3.1.1.3, 3.1.1.64 | MetaCyc_GIW4_145_MONOMER or MetaCyc_GIW4_2085_MONOMER or MetaCyc_GIW4_147_MONOMER | -

Genes: MetaCyc_GIW4_145_MONOMER, MetaCyc_GIW4_2085_MONOMER, MetaCyc_GIW4_147_MONOMER